Selenocompound metabolism - Rathayibacter toxicus 70137
KEGG pathway rtx00450
Organism: Rathayibacter toxicus 70137 (Prokaryotes > Bacteria > Actinomycetota > Rathayibacter)
Derived from the reference map by orthology, which does not show that the pathway is active here.
Class: Metabolism > Metabolism of other amino acids

## Reactions
* L-Selenocysteine => L-Selenocystathionine. O-Phosphorylhomoserine + L-Selenocysteine <=> L-Selenocystathionine + Orthophosphate (R04944, EC 2.5.1.48). Catalysed by cystathionine gamma-synthase: TI83_09600.
* Selenohomocysteine => L-Selenomethionine. Selenohomocysteine + 5-Methyltetrahydropteroyltri-L-glutamate <=> L-Selenomethionine + Tetrahydropteroyltri-L-glutamate (R09365, EC 2.1.1.14). Catalysed by 5-methyltetrahydropteroyltriglutamate--homocysteine methyltransferase: TI83_04525.
* L-Selenomethionine => Selenomethionyl-tRNA(Met). ATP + L-Selenomethionine + tRNA(Met) <=> AMP + Diphosphate + Selenomethionyl-tRNA(Met) (R04773, EC 6.1.1.10). Catalysed by methionyl-tRNA synthetase: TI83_03655.
* L-Selenocysteine => L-Selenocystathionine. O-Succinyl-L-homoserine + L-Selenocysteine <=> L-Selenocystathionine + Succinate (R04946, EC 2.5.1.48). Catalysed by cystathionine gamma-synthase: TI83_09600.
* Selenate => Selenite. Selenite + H2O + Ferricytochrome c <=> Selenate + Ferrocytochrome c (R07229, EC 1.97.1.9). Catalysed by putative selenate reductase molybdopterin-binding subunit: TI83_05515.
